AGORA2 Pseudomonas aeruginosa PAK: Nucleotide salvage pathway
Organism: Pseudomonas aeruginosa PAK
5 reactions and 9 genes.
Reactions are grouped by the subsystem they have in other AGORA2 strains.

1. Adenine Phosphoribosyltransferase, EC 2.4.2.7, 2.4.2.8
   Adenine + 5-Phospho-alpha-D-ribose 1-diphosphate -> AMP + Diphosphate  (cytoplasm)
   Genes: Y880_RS04730 or WP_003087259.1

2. Guanine Phosphoribosyltransferase, EC 2.4.2.22, 2.4.2.7, 2.4.2.8
   Guanine + 5-Phospho-alpha-D-ribose 1-diphosphate -> GMP + Diphosphate  (cytoplasm)
   Genes: Y880_RS21595 or WP_003099341.1

3. Hypoxanthine Phosphoribosyltransferase (Hypoxanthine), EC 2.4.2.8
   Hypoxanthine + 5-Phospho-alpha-D-ribose 1-diphosphate -> IMP + Diphosphate  (cytoplasm)
   Genes: WP_003099341.1 or Y880_RS21595

4. Uracil-5-carboxylate carboxy-lyase
   proton + Uracil 5-carboxylate <-> Carbon dioxide + uracil  (cytoplasm)
   Genes: WP_003161303.1 or Y880_RS23020

5. uracil phosphoribosyltransferase, EC 2.4.2.9
   5-Phospho-alpha-D-ribose 1-diphosphate + uracil -> Diphosphate + UMP  (cytoplasm)
   Genes: Y880_RS28675 and (WP_003094968.1 or Y880_RS28675 or Y880_RS21600)

Genes: Y880_RS04730, WP_003087259.1, Y880_RS21595, WP_003099341.1, WP_003161303.1, Y880_RS23020, Y880_RS28675, WP_003094968.1, Y880_RS21600